One subsystem of AGORA2 Pseudomonas fragi B25, a genome-scale metabolic model of Pseudomonas fragi B25, version 2.01: 155 reactions and 104 genes.
Reactions are grouped by the subsystem they have in other AGORA2 strains.

1. Demand for ATP, Cytosolic
   ATP + H2O -> ADP + H+ + phosphate  (cytoplasm)
   MetaNetX MNXR892

2. DNA replication
   -> DNA replication  (cytoplasm)
   Genes: unknown genes and O5A_RS0106005 and unknown gene and O5A_RS0100265 and O5A_RS0112840 and unknown gene and O5A_RS0117215 and O5A_RS0121030 and O5A_RS0121570 and O5A_RS0114890 and unknown genes and O5A_RS0105815 and O5A_RS0104785 and O5A_RS0119355 and O5A_RS0105995 and unknown gene and O5A_RS0119345 and O5A_RS0100680 and O5A_RS0121585 and O5A_RS0119710 and unknown gene

3. Protein biosynthesis
   -> Protein biosynthesis  (cytoplasm)
   Genes: O5A_RS0100120 and O5A_RS0116090 and O5A_RS0106345 and O5A_RS0100195 and unknown gene and O5A_RS0100105 and O5A_RS0119310 and O5A_RS0100145 and O5A_RS0111830 and O5A_RS0100090 and O5A_RS0119305 and O5A_RS0100130 and O5A_RS0114815 and O5A_RS0114900 and O5A_RS0114345 and O5A_RS0102985 and O5A_RS0100690 and O5A_RS0117210 and O5A_RS0100185 and O5A_RS0100125 and O5A_RS0100160 and O5A_RS0114475 and (O5A_RS0110285 or O5A_RS0109955 or O5A_RS24155 or O5A_RS0102275 or O5A_RS0111105) and O5A_RS0111815 and O5A_RS0113765 and O5A_RS0101475 and O5A_RS0122365 and O5A_RS0121035 and O5A_RS0101480 and O5A_RS0102005 and O5A_RS0100135 and O5A_RS0111810 and O5A_RS0100215 and O5A_RS0101500 and O5A_RS0100065 and O5A_RS0100070 and O5A_RS0115625 and (O5A_RS0116180 or O5A_RS0102525) and unknown gene and O5A_RS0100150 and O5A_RS0100060 and O5A_RS0100190 and O5A_RS0121025 and O5A_RS0100085 and O5A_RS0116520 and O5A_RS0104265 and O5A_RS0100115 and O5A_RS0100170 and O5A_RS0100230 and O5A_RS0118510 and O5A_RS0121770 and O5A_RS0100155 and O5A_RS0101975 and O5A_RS0100220 and O5A_RS0100225 and O5A_RS0100140 and O5A_RS0101515 and O5A_RS0100240 and O5A_RS0111805 and O5A_RS0114490 and O5A_RS0121780 and O5A_RS0114645 and O5A_RS0111820 and O5A_RS0100110 and O5A_RS0121765 and O5A_RS0100180 and O5A_RS0119275 and O5A_RS0100175 and O5A_RS25280 and unknown gene and O5A_RS0100200 and O5A_RS0100205 and O5A_RS0102000 and O5A_RS0113755 and O5A_RS0118505 and O5A_RS0116970 and O5A_RS0100165

4. RNA transcription
   -> RNA transcription  (cytoplasm)
   Genes: O5A_RS0122385 and O5A_RS0105735 and unknown gene and O5A_RS0114385 and O5A_RS0114485 and O5A_RS0119365 and O5A_RS0100080 and O5A_RS0100075 and unknown gene and O5A_RS0117220 and O5A_RS0117185 and O5A_RS0100235 and unknown gene

Boundary reactions, cytoplasm, leaves the system: 4-Hydroxy-benzyl alcohol; 5-deoxyribose; 5-Methylthio-D-ribose.

Boundary reactions, extracellular, both ways: meso-2,6-Diaminoheptanedioate; 2-Hydroxyphenylacetate; 4-Aminobutanoate; 5-Fluorouracil; L-cysteate(1-); Acetate; Acetoacetate; N-acetyl-D-glucosamine; Adenosylcobalamin; 2-Oxoglutarate; D-alanine; L-alanyl-L-aspartate; L-alanyl-L-glutamine; L-alanyl-L-glutamate; L-alanylglycine; L-alanyl-L-histidine; L-alanyl-L-leucine; L-alanyl-L-threonine; Allantoin; L-arabinose; Arbutin; L-arginine; arsenite; arsenate; L-aspartate; (R)-3-hydroxybutyrate; Butyrate; butanesulfonate; benzoate; Benzamide; calcium(2+); Cob(I)alamin; Cob(II)alamin; Cadmium; L-cysteinylglycine; Choline; Citrate; Chloride; Carbon dioxide; Co2+; cytosine; Cu2+; Gemcitabine; 2,2-Difluorodeoxyuridine; 5,6-Dihydro-5-fluorouracil; 2-deoxy-D-ribose; Ethanolamine; ethanesulfonate; 5-Fluorocytosine; Fe2+; Fe3+; Ferrichrome; D-Fructose; Fumarate; D-Galactarate; D-Galactonate; galactitol; D-Glucosamine; glycolaldehyde; D-glucose; D-glucarate(2-); L-glutamate; Glycine; Glycyl-L-asparagine; Glycyl-L-aspartate; glycine betaine; Glycerol; Glycerol 3-phosphate; Gly-Cys; Glycyl-L-glutamine; Glycyl-L-glutamate; Glycylleucine; Glycyl-L-methionine; Glycylphenylalanine; Glycylproline; Glycyl-L-tyrosine; proton; Water; Hexadecanoate (n-C16:0); hexanesulfonate; Hg2+; L-histidine; Hypoxanthine; L-isoleucine; myo-inositol; Isethionic acid; potassium; D-lactate; L-lactate; L-leucine; L-lysine; L-malate; Maltose; Maltohexaose; maltotriose; D-Mannose; D-Methionine; L-methionine; L-methionyl-L-alanine; L-methionine-R-sulfoxide; L-Methionine Sulfoxide; magnesium; Mn2+; D-Mannitol; 3-(n-Morpholino)Propanesulfonic Acid; Menaquinone 7; methanesulfonate; Sodium; Ammonium; nickel; NMN; Nitrite; Nitrate; O2; octadecanoate (n-C18:0); Ornithine; oxalate(2-); Lead; L-phenylalanine; Protoheme; hydrogenphosphate; Diphosphate; L-proline; Putrescine; D-ribose; Riboflavin; Salicin; D-glucitol; D-serine; L-serine; sulfate; Spermidine; Succinate; Sucrose; sulfoacetate; Taurine; Thiamin; Trehalose; L-tryptophan; thiosulfate(2-); tetradecanoate (n-C14:0); L-tyrosine; uracil; Urea; L-valine; Xanthine; Zinc.

Boundary reactions, cytoplasm, both ways: Produced biomass.

Subsystem: Exchange/demand reaction